. (ModelSEED/MicrobiomeNotebooks): D-Glutamine and D-glutamate metabolism
Organism: Hoylesella buccalis ATCC 35310
3 reactions and 3 genes.
The model file names no subsystems; reactions are grouped by the subsystem or pathway that their identifiers have in BiGG, VMH, KEGG or MetaCyc, so a group may be only a fragment of its pathway.

1. UDP-N-acetylmuramate:L-alanine ligase (ADP-forming), EC 6.3.2.8
   ATP + L-Alanine + UDP-MurNAc -> ADP + Phosphate + H+ + UDP-N-acetylmuramoyl-L-alanine  (cytosol)
   Genes: NPJBCH_08275

2. UDP-N-acetylmuramoyl-L-alanine:D-glutamate ligase(ADP-forming), EC 6.3.2.9
   ATP + D-Glutamate + UDP-N-acetylmuramoyl-L-alanine -> ADP + Phosphate + H+ + UDP-N-acetylmuramoyl-L-alanyl-D-glutamate  (cytosol)
   Genes: NPJBCH_08260

3. glutamate racemase, EC 5.1.1.3
   L-Glutamate <-> D-Glutamate  (cytosol)
   Genes: NPJBCH_11655